One subsystem of Path2Models BMID000000140968, a genome-scale metabolic model of Escherichia coli (strain 55989 / EAEC): 19 reactions and 20 genes.
The model assigns no subsystems; reactions are grouped by the KEGG pathway of their KEGG reaction, so a group may be only a fragment of its pathway. Arrows are two-way because the pipeline did not curate directions.

- H(+) + AMP + Holo-[carboxylase] <=> biotinyl-5'-AMP + Apo-[carboxylase] in the intracellular. Biotinyl-5'-AMP:apo-[carboxylase] ligase (AMP-forming) (EC 6.3.4.10, 6.3.4.11, 6.3.4.15, 6.3.4.9), encoded by EC55989_4459.
- H(+) + ATP + biotin <=> diphosphate(3-) + biotinyl-5'-AMP in the intracellular. biotin:CoA ligase (AMP-forming) (EC 6.2.1.11, 6.3.4.10, 6.3.4.11, 6.3.4.15, 6.3.4.9), encoded by EC55989_4459.
- diphosphate(3-) + AMP + pimeloyl-CoA(5-) <=> CoA + pimelate(2-) + ATP in the intracellular. 6-Carboxyhyxanoate:CoA ligase (AMP-forming) (EC 6.2.1.14), encoded by MetaCyc_GJOM_837_MONOMER.
- 3 H(+) + dethiobiotin(1-) + ADP + phosphate <=> 7,8-diaminononanoate cation + CO(2) + ATP in the intracellular. 7,8-Diaminononanoate:carbon-dioxide cyclo-ligase (EC 6.3.3.3), encoded by EC55989_0821 or EC55989_1758 or MetaCyc_GJOM_1793_MONOMER or MetaCyc_GJOM_839_MONOMER.
- H(+) + L-alanine zwitterion + pimeloyl-CoA(5-) <=> 8-amino-7-oxononanoic acid zwitterion + CoA + CO(2) in the intracellular. 6-Carboxyhexanoyl-CoA:L-alanine C-carboxyhexanoyltransferase (decarboxylating) (EC 2.3.1.47), encoded by EC55989_0819 or EC55989_3394 or MetaCyc_GJOM_837_MONOMER or MetaCyc_GJOM_3464_MONOMER.
- 8-amino-7-oxononanoic acid zwitterion + S-adenosyl-L-methionine <=> 7,8-diaminononanoate cation + S-adenosyl-4-methylthio-2-oxobutanoate in the intracellular. S-Adenosyl-L-methionine:8-amino-7-oxononanoate aminotransferase (EC 2.6.1.62), encoded by EC55989_0817 or MetaCyc_GJOM_835_MONOMER.
- 8-amino-7-oxononanoic acid zwitterion + CO(2) + holo-[acyl-carrier protein] <=> Pimelyl-[acyl-carrier protein] + L-alanine zwitterion in the intracellular. RXN-11484.c (EC 2.3.1.47), encoded by EC55989_0819 or EC55989_3394.
- Pimelyl-[acyl-carrier protein] + methanol <=> Pimelyl-[acyl-carrier protein] methyl ester + H2O in the intracellular. pimelyl-[acyl-carrier protein] methyl ester hydrolase (EC 3.1.1.85), encoded by EC55989_3820.
- H(+) + NADPH + Enoylpimeloyl-[acp] methyl ester <=> Pimelyl-[acyl-carrier protein] methyl ester + NADP(+) in the intracellular. pimelyl-[acyl-carrier protein]-methyl-ester:NADP+ oxidoreductase (EC 1.3.1.10), encoded by EC55989_1450.
- H(+) + NADPH + 3-Ketoglutaryl-[acp] methyl ester <=> NADP(+) + 3-Hydroxyglutaryl-[acp] methyl ester in the intracellular. 3-hydroxyglutaryl-[acp]-methyl-ester:NADP+ oxidoreductase (EC 1.1.1.100), encoded by EC55989_1205.
- H2O + Enoylglutaryl-[acp] methyl ester <=> 3-Hydroxyglutaryl-[acp] methyl ester in the intracellular. 3-hydroxyglutaryl-[acp]-methyl-ester hydro-lyase (EC 4.2.1.59), encoded by EC55989_0174.
- H(+) + NADPH + Enoylglutaryl-[acp] methyl ester <=> NADP(+) + Glutaryl-[acp] methyl ester in the intracellular. glutaryl-[acp]-methyl-ester:NADP+ oxidoreductase (EC 1.3.1.10), encoded by EC55989_1450.
- CO(2) + holo-[acyl-carrier protein] + 3-Ketopimeloyl-[acp] methyl ester <=> carboxyacetyl-[acyl-carrier protein] + Glutaryl-[acp] methyl ester in the intracellular. glutaryl-[acp]-methyl-ester:malonyl-[acyl-carrier protein] C-acyltransferase (decarboxylating) (EC 2.3.1.179, 2.3.1.41), encoded by EC55989_2567 or EC55989_1207.
- H(+) + S-adenosyl-L-homocysteine + Malonyl-[acp] methyl ester <=> S-adenosyl-L-methionine + carboxyacetyl-[acyl-carrier protein] in the intracellular. S-adenosyl-L-methionine:malonyl-CoA O-methyltransferase (EC 2.1.1.197), encoded by EC55989_0820.
- 2 H(+) + dethiobiotin(1-) + 2 S-adenosyl-L-methionine + 2 e(-) + a sulfur acceptor <=> biotin + 2 5'-deoxyadenosine + 2 L-methionine zwitterion in the intracellular. dethiobiotin:sulfur sulfurtransferase (EC 2.8.1.6), encoded by EC55989_0818.
- H2O + biotin + NADP(+) <=> H(+) + biotinate sulfoxide + NADPH in the intracellular. Biotin sulfoxide reductase (EC 1.-.-.-), encoded by EC55989_4007.
- CO(2) + holo-[acyl-carrier protein] + 3-Ketoglutaryl-[acp] methyl ester <=> carboxyacetyl-[acyl-carrier protein] + Malonyl-[acp] methyl ester in the intracellular. malonyl-[acyl-carrier protein]-methyl-ester:malonyl-[acyl-carrier protein] C-acyltransferase (EC 2.3.1.179, 2.3.1.41), encoded by EC55989_2567 or EC55989_1207.
- H(+) + NADPH + 3-Ketopimeloyl-[acp] methyl ester <=> NADP(+) + 3-Hydroxypimeloyl-[acp] methyl ester in the intracellular. 3-hydroxypimeloyl-[acp]-methyl-ester:NADP+ oxidoreductase (EC 1.1.1.100), encoded by EC55989_1205.
- H2O + Enoylpimeloyl-[acp] methyl ester <=> 3-Hydroxypimeloyl-[acp] methyl ester in the intracellular. 3-hydroxypimeloyl-[acp]-methyl-ester hydro-lyase (EC 4.2.1.59), encoded by EC55989_0174.

Subsystem: Biotin metabolism